Pathway: RNA degradation - Vibrio cholerae O1 IEC224
KEGG pathway vci03018
Organism: Vibrio cholerae O1 IEC224 (Prokaryotes > Bacteria > other Gammaproteobacteria > Vibrio)
Derived from the reference map by orthology, which does not show that the pathway is active here.
Class: Genetic Information Processing > Folding, sorting and degradation

Genes:
* O3Y_03135: RNA pyrophosphohydrolase [K08311; EC 3.6.1.-]
* O3Y_09810: ribonuclease E [K08300; EC 3.1.26.12]
* O3Y_01415: ATP-dependent RNA helicase RhlB [K03732; EC 5.6.2.7]
* eno (O3Y_11730): enolase [K01689; EC 4.2.1.11]
* O3Y_03020: polynucleotide phosphorylase/polyadenylase [K00962; EC 2.7.7.8]
* O3Y_06525: ATP-dependent RNA helicase RhlE [K11927; EC 5.6.2.7]
* O3Y_14428: ATP-dependent RNA helicase RhlE [K11927; EC 5.6.2.7]
* O3Y_17123: ATP-dependent RNA helicase [K11927; EC 5.6.2.7]
* O3Y_12445: ribonuclease R [K12573; EC 3.1.13.1]
* O3Y_17288: cold-shock DEAD-box protein A [K05592; EC 5.6.2.7]
* O3Y_00895: ATP-dependent DNA helicase RecQ [K03654; EC 5.6.2.4]
* rho (O3Y_01425): transcription termination factor Rho [K03628]
* O3Y_12860: 6-phosphofructokinase [K00850; EC 2.7.1.11]
* dnaK (O3Y_03985): molecular chaperone DnaK [K04043]
* groEL (O3Y_12740): chaperonin GroEL [K04077; EC 5.6.1.7]
* groEL (O3Y_17358): chaperonin GroEL [K04077; EC 5.6.1.7]
* hfq (O3Y_01605): RNA-binding protein Hfq [K03666]
* O3Y_03400: hypothetical protein [K22468; EC 2.7.4.34]
* O3Y_02770: poly(A) polymerase [K00970; EC 2.7.7.19]
